A KEGG organism pathway
Organism: Rickettsia conorii subsp. heilongjiangensis (Prokaryotes > Bacteria > Alphaproteobacteria > Rickettsia)
Derived from the reference map by orthology, which does not show that the pathway is active here.
Only part of this genome's gene assignments is listed here.

## Interactions and regulation (reference wiring, genes placed by orthology)
- Lipopolysaccharide is linked to the complex of Rh054_00015 [wzt] + Rh054_00020 [wzm] (relation type not given).
- Lipoprotein is linked to the complex of Rh054_05960 [lolD] + Rh054_05955 [lolC_E_F] (relation type not given).
- Lipopolysaccharide is linked to the complex of Rh054_03705 [lptB] + Rh054_06525 [lptG] + Rh054_07325 [lptF] (relation type not given).
- Heme is linked to the complex of Rh054_06690 [ccmA] + Rh054_02015 [ccmB] + Rh054_06980 [ccmC] (relation type not given).
- Phospholipid is linked to the complex of Rh054_00765 [mlaF] + Rh054_00760 [mlaE] + Rh054_00740 [mlaC] + Rh054_06105 [mlaD] (relation type not given).
- Zinc cation is linked to the complex of Rh054_07005 [znuC] + Rh054_05285 [znuB] + Rh054_00095 [znuA] (relation type not given).
- Biotin is linked to Rh054_03815 [bioY] (relation type not given).
- Biotin is linked to Rh054_03815 [bioY] (relation type not given).

## Genes
- Rh054_00765: ribonucleotide ABC transporter ATP-binding protein [K02065]
- Rh054_00760: ABC transporter permease protein [K02066]
- Rh054_06105: ABC transporter substrate binding protein [K02067]
- Rh054_06690: cytochrome c biogenesis protein CcmA [K02193; EC 7.6.2.5]
- Rh054_02015: heme exporter protein B [K02194]
- Rh054_06980: heme chaperone heme-lyase [K02195]
- Rh054_03815: BioY family protein [K03523]
- Rh054_03705: ABC transporter ATP-binding protein [K06861; EC 7.5.2.5]
- Rh054_07325: hypothetical protein [K07091]
- Rh054_00740: hypothetical protein [K07323]
- Rh054_00020: O-antigen export system permease protein RfbA [K09690]
- Rh054_00015: O-antigen export system ATP-binding protein [K09691; EC 7.5.2.14]
- Rh054_05955: lipoprotein releasing system, transmembrane protein [K09808]
- Rh054_05960: lipoprotein releasing system ATP-binding protein LolD [K09810; EC 7.6.2.-]
- Rh054_00095: zinc/manganese ABC transporter substrate binding protein [K09815]
- Rh054_05285: Zinc/manganese ABC transporter permease protein [K09816]
- Rh054_07005: zinc ABC transporter ATP-binding protein [K09817; EC 7.2.2.20]
- Rh054_03050: multidrug resistance protein [K11085; EC 7.5.2.6]
- Rh054_06525: hypothetical protein [K11720]
- Rh054_02445: alkaline protease secretion ATP-binding protein AprD [K12536]
- Rh054_01540: multidrug resistance protein Atm1 [K24821]

The pathway described above: ABC transporters - Rickettsia conorii subsp. heilongjiangensis
KEGG pathway rhe02010
Class: Environmental Information Processing > Membrane transport
